# Metabolic pathways - Meiothermus taiwanensis (part 7 of 8)
KEGG pathway mtai01100
Organism: Meiothermus taiwanensis (Prokaryotes > Bacteria > Deinococcota > Meiothermus)
Projected from a reference pathway through KEGG orthologs, so not all of it need apply to this organism.

## Further reactions
  Tetrahydrobiopterin <=> 7,8-Dihydrobiopterin. Tetrahydrobiopterin + NADP+ <=> 7,8-Dihydrobiopterin + NADPH + H+ (R11765, EC 1.5.1.3). Catalysed by dihydrofolate reductase: Mtai_v1c11120.
  Naringenin <=> Naringenin 7-O-beta-D-glucoside. Naringenin 7-O-beta-D-glucoside + H2O <=> Naringenin + beta-D-Glucose (R13081, EC 3.2.1.21). Catalysed by beta-glucosidase: Mtai_v1c18610, Mtai_v1c25580.
  (S)-3-Sulfolactate <=> 3-Sulfopyruvate. (S)-3-Sulfolactate + NAD+ <=> 3-Sulfopyruvate + NADH + H+ (R05693, EC 1.1.1.310). Catalysed by (S)-sulfolactate dehydrogenase: Mtai_v1c20760.
  (2R)-3-Sulfolactate <=> 3-Sulfopyruvate. (2R)-3-Sulfolactate + NADP+ <=> 3-Sulfopyruvate + NADPH + H+ (R07137, EC 1.1.1.338). Catalysed by (2R)-3-sulfolactate dehydrogenase (NADP+): Mtai_v1c20750.
  (2R)-3-Sulfolactate <=> Pyruvate. (2R)-3-Sulfolactate <=> Pyruvate + HSO3- (R07633, EC 4.4.1.24). Catalysed by (2R)-sulfolactate sulfo-lyase subunit alpha: Mtai_v1c20780; (2R)-sulfolactate sulfo-lyase subunit beta: Mtai_v1c20770.
  (S)-4-Hydroxymandelonitrile <=> Dhurrin. Dhurrin + H2O <=> (S)-4-Hydroxymandelonitrile + beta-D-Glucose (R10035, EC 3.2.1.21). Catalysed by beta-glucosidase: Mtai_v1c18610, Mtai_v1c25580.
  Reduced FMN <=> Prenylated FMNH2. Dimethylallyl phosphate + Reduced FMN <=> Prenylated FMNH2 + Orthophosphate (R11225, EC 2.5.1.129). Catalysed by flavin prenyltransferase: Mtai_v1c03700.
  L-Ribulose 5-phosphate <=> L-Ribulose. ATP + L-Ribulose <=> ADP + L-Ribulose 5-phosphate (R02439, EC 2.7.1.16). Catalysed by L-ribulokinase: Mtai_v1c09290.
  Molybdoenzyme molybdenum cofactor <=> Guanylyl molybdenum cofactor. Molybdoenzyme molybdenum cofactor + GTP <=> Guanylyl molybdenum cofactor + Diphosphate (R11581, EC 2.7.7.77). Catalysed by molybdenum cofactor guanylyltransferase: Mtai_v1c05970.
  Molybdoenzyme molybdenum cofactor <=> Cytidylyl molybdenum cofactor. Molybdoenzyme molybdenum cofactor + CTP <=> Cytidylyl molybdenum cofactor + Diphosphate (R11582, EC 2.7.7.76). Catalysed by molybdenum cofactor cytidylyltransferase: Mtai_v1c15930.
  5-Oxoproline <=> L-Glutamate. ATP + 5-Oxoproline + 2 H2O <=> ADP + Orthophosphate + L-Glutamate (R00251, EC 3.5.2.9). Catalysed by 5-oxoprolinase (ATP-hydrolysing) subunit A: Mtai_v1c09130.
  Propanoate <=> Propanoyl-CoA. ATP + Propanoate + CoA <=> AMP + Diphosphate + Propanoyl-CoA (R00925, EC 6.2.1.1). Catalysed by acetyl-CoA synthetase: Mtai_v1c16730, Mtai_v1c16740, Mtai_v1c16770, Mtai_v1c21530.
  D-Tagatose 6-phosphate <=> D-Tagatose 1,6-bisphosphate. D-Tagatose 6-phosphate + ATP <=> D-Tagatose 1,6-bisphosphate + ADP (R03236, EC 2.7.1.11). Catalysed by 6-phosphofructokinase 1: Mtai_v1c03330, Mtai_v1c29410.
  D-Tagatose 1,6-bisphosphate <=> D-Glyceraldehyde 3-phosphate. D-Tagatose 1,6-bisphosphate <=> Glycerone phosphate + D-Glyceraldehyde 3-phosphate (R01069, EC 4.1.2.40). Catalysed by tagatose 1,6-diphosphate aldolase: Mtai_v1c04870, Mtai_v1c20690.
  D-Tagatose 6-phosphate <=> D-Tagatose 1,6-bisphosphate. CTP + D-Tagatose 6-phosphate <=> CDP + D-Tagatose 1,6-bisphosphate (R03237, EC 2.7.1.11). Catalysed by 6-phosphofructokinase 1: Mtai_v1c03330, Mtai_v1c29410.
  D-Tagatose 6-phosphate <=> D-Tagatose 1,6-bisphosphate. UTP + D-Tagatose 6-phosphate <=> UDP + D-Tagatose 1,6-bisphosphate (R03238, EC 2.7.1.11). Catalysed by 6-phosphofructokinase 1: Mtai_v1c03330, Mtai_v1c29410.
  D-Tagatose 6-phosphate <=> D-Tagatose 1,6-bisphosphate. ITP + D-Tagatose 6-phosphate <=> IDP + D-Tagatose 1,6-bisphosphate (R03239, EC 2.7.1.11). Catalysed by 6-phosphofructokinase 1: Mtai_v1c03330, Mtai_v1c29410.
  myo-Inositol 4-phosphate <=> myo-Inositol. myo-Inositol 4-phosphate + H2O <=> myo-Inositol + Orthophosphate (R01186, EC 3.1.3.25). Catalysed by myo-inositol-1(or 4)-monophosphatase: Mtai_v1c00950.
  Agmatine <=> N-Carbamoylputrescine. Agmatine + H2O <=> N-Carbamoylputrescine + Ammonia (R01416, EC 3.5.3.12). Catalysed by agmatine deiminase: Mtai_v1c00510.
  N-Carbamoylputrescine <=> Putrescine. N-Carbamoylputrescine + H2O <=> Putrescine + CO2 + Ammonia (R01152, EC 3.5.1.53). Catalysed by N-carbamoylputrescine amidase: Mtai_v1c00520.
  4-Aminobutyraldehyde <=> 4-Aminobutanoate. 4-Aminobutyraldehyde + NADP+ + H2O <=> 4-Aminobutanoate + NADPH + H+ (R01986, EC 1.2.1.3). Catalysed by aldehyde dehydrogenase (NAD+): Mtai_v1c21630.
  4-Aminobutyraldehyde <=> 4-Aminobutanoate. 4-Aminobutyraldehyde + NAD+ + H2O <=> 4-Aminobutanoate + NADH + H+ (R02549, EC 1.2.1.19, 1.2.1.3). Catalysed by aldehyde dehydrogenase (NAD+): Mtai_v1c21630; aminobutyraldehyde dehydrogenase: Mtai_v1c01150.
  Putrescine <=> 4-Aminobutyraldehyde. Putrescine + 2-Oxoglutarate <=> 4-Aminobutyraldehyde + L-Glutamate (R01155, EC 2.6.1.82). Catalysed by putrescine aminotransferase: Mtai_v1c13790.
  5-Hydroxy-N-formylkynurenine <=> 5-Hydroxykynurenine. 5-Hydroxy-N-formylkynurenine + H2O <=> 5-Hydroxykynurenine + Formate (R04911, EC 3.5.1.9). Catalysed by arylformamidase: Mtai_v1c19570.
  L-Glutamate 5-semialdehyde <=> L-Glutamate. L-Glutamate 5-semialdehyde + NAD+ + H2O <=> L-Glutamate + NADH + H+ (R00245, EC 1.2.1.88). Catalysed by 1-pyrroline-5-carboxylate dehydrogenase: Mtai_v1c22460.
  3'-Phosphoadenylyl sulfate <=> Adenylyl sulfate. 3'-Phosphoadenylyl sulfate + H2O <=> Adenylyl sulfate + Orthophosphate (R00508, EC 3.1.3.7). Catalysed by bifunctional oligoribonuclease and PAP phosphatase NrnA: nrnA (Mtai_v1c04040).
  Parapyruvate <=> Pyruvate. Parapyruvate <=> 2 Pyruvate (R00008, EC 4.1.3.17). Catalysed by 4-hydroxy-4-methyl-2-oxoglutarate aldolase: Mtai_v1c22820.
  UDP-L-arabinose <=> UDP-L-arabinofuranose (R09009, EC 5.4.99.9). Catalysed by UDP-galactopyranose mutase: Mtai_v1c09620.
  Raffinose <=> Sucrose. Raffinose + H2O <=> D-Galactose + Sucrose (R01103, EC 3.2.1.22). Catalysed by alpha-galactosidase: Mtai_v1c02830.
  Melibiose <=> D-Glucose. Melibiose + H2O <=> D-Galactose + D-Glucose (R01101, EC 3.2.1.22). Catalysed by alpha-galactosidase: Mtai_v1c02830.
  D-Gal alpha 1->6D-Gal alpha 1->6D-Glucose <=> D-Galactose. D-Gal alpha 1->6D-Gal alpha 1->6D-Glucose + H2O <=> D-Galactose + Melibiose (R05549, EC 3.2.1.22). Catalysed by alpha-galactosidase: Mtai_v1c02830.
  Raffinose <=> Stachyose. Stachyose + H2O <=> Raffinose + D-Galactose (R03634, EC 3.2.1.22). Catalysed by alpha-galactosidase: Mtai_v1c02830.
  sn-Glycerol 3-phosphate <=> Glycerone phosphate. sn-Glycerol 3-phosphate + NAD+ <=> Glycerone phosphate + NADH + H+ (R00842, EC 1.1.1.94). Catalysed by glycerol-3-phosphate dehydrogenase (NAD(P)+): Mtai_v1c05620.
  sn-Glycerol 3-phosphate <=> Glycerone phosphate. sn-Glycerol 3-phosphate + NADP+ <=> Glycerone phosphate + NADPH + H+ (R00844, EC 1.1.1.94). Catalysed by glycerol-3-phosphate dehydrogenase (NAD(P)+): Mtai_v1c05620.
  sn-Glycerol 3-phosphate <=> Glycerol. ATP + Glycerol <=> ADP + sn-Glycerol 3-phosphate (R00847, EC 2.7.1.30). Catalysed by glycerol kinase: Mtai_v1c03610.
  sn-Glycerol 3-phosphate <=> Glycerone phosphate. sn-Glycerol 3-phosphate + FAD <=> Glycerone phosphate + FADH2 (R00848, EC 1.1.5.3). Catalysed by glycerol-3-phosphate dehydrogenase: Mtai_v1c02000.
  sn-Glycerol 3-phosphate <=> 1-Acyl-sn-glycerol 3-phosphate. Acyl phosphate + sn-Glycerol 3-phosphate <=> 1-Acyl-sn-glycerol 3-phosphate + Orthophosphate (R12241, EC 2.3.1.275). Catalysed by acyl phosphate:glycerol-3-phosphate acyltransferase: Mtai_v1c04990, Mtai_v1c20850, Mtai_v1c23020.
  1,2-Diacyl-sn-glycerol <=> Phosphatidate. ATP + 1,2-Diacyl-sn-glycerol <=> ADP + Phosphatidate (R02240, EC 2.7.1.107). Catalysed by diacylglycerol kinase (ATP): Mtai_v1c11360.
  1,2-Diacyl-sn-glycerol <=> 1,2-Diacyl-3-alpha-D-glucosyl-sn-glycerol. UDP-glucose + 1,2-Diacyl-sn-glycerol <=> UDP + 1,2-Diacyl-3-alpha-D-glucosyl-sn-glycerol (R10850, EC 2.4.1.337). Catalysed by 1,2-diacylglycerol 3-alpha-glucosyltransferase: Mtai_v1c16970.
  N-Acetyl-D-glucosamine 6-phosphate <=> D-Glucosamine 6-phosphate. N-Acetyl-D-glucosamine 6-phosphate + H2O <=> D-Glucosamine 6-phosphate + Acetate (R02059, EC 3.5.1.25). Catalysed by N-acetylglucosamine-6-phosphate deacetylase: Mtai_v1c24390.
  N-Acetyl-D-glucosamine 6-phosphate <=> N-Acetylmuramic acid 6-phosphate. (R)-Lactate + N-Acetyl-D-glucosamine 6-phosphate <=> N-Acetylmuramic acid 6-phosphate + H2O (R08555, EC 4.2.1.126). Catalysed by N-acetylmuramic acid 6-phosphate etherase: Mtai_v1c20800.
  Lactosylceramide <=> Globotriaosylceramide. H2O + Globotriaosylceramide <=> D-Galactose + Lactosylceramide (R05961, EC 3.2.1.22). Catalysed by alpha-galactosidase: Mtai_v1c02830.
  4-(4-Deoxy-alpha-D-gluc-4-enuronosyl)-D-galacturonate <=> 5-Dehydro-4-deoxy-D-glucuronate. 4-(4-Deoxy-alpha-D-gluc-4-enuronosyl)-D-galacturonate <=> 2 5-Dehydro-4-deoxy-D-glucuronate (R04382, EC 4.2.2.6). Catalysed by oligogalacturonide lyase: Mtai_v1c25730.
  Digalacturonate <=> 4-Deoxy-L-threo-hex-4-enopyranuronate. Digalacturonate <=> 4-Deoxy-L-threo-hex-4-enopyranuronate + D-Galacturonate (R13198, EC 4.2.2.6). Catalysed by oligogalacturonide lyase: Mtai_v1c25730.
  4-Deoxy-L-threo-hex-4-enopyranuronate <=> 5-Dehydro-4-deoxy-D-glucuronate (R13196, EC 4.2.99.25). Catalysed by unsaturated pyranuronate lyase: Mtai_v1c25720.
  D-Glucose 6-phosphate <=> D-Glucose. ATP + D-Glucose <=> ADP + D-Glucose 6-phosphate (R00299, EC 2.7.1.2). Catalysed by glucokinase: Mtai_v1c04290.
  D-Glucose 6-phosphate <=> D-Fructose 6-phosphate (R00771, EC 5.3.1.9). Catalysed by glucose-6-phosphate isomerase: Mtai_v1c02970.
  Glutathione <=> Cys-Gly. Glutathione + H2O <=> Cys-Gly + L-Glutamate (R00494, EC 3.4.19.13). Catalysed by gamma-glutamyltranspeptidase / glutathione hydrolase: Mtai_v1c15310.
  Cys-Gly <=> Glycine + L-Cysteine. Cys-Gly + H2O <=> L-Cysteine + Glycine (R00899, EC 3.4.11.1). Catalysed by leucyl aminopeptidase: Mtai_v1c17330.
  Glutathione <=> (5-L-Glutamyl)-L-amino acid. Glutathione + L-Amino acid <=> Cys-Gly + (5-L-Glutamyl)-L-amino acid (R01262, EC 2.3.2.2). Catalysed by gamma-glutamyltranspeptidase / glutathione hydrolase: Mtai_v1c15310.
  R-S-Glutathione <=> R-S-Cysteinylglycine. R-S-Glutathione + H2O <=> R-S-Cysteinylglycine + L-Glutamate (R03916, EC 2.3.2.2). Catalysed by gamma-glutamyltranspeptidase / glutathione hydrolase: Mtai_v1c15310.
  R-S-Cysteinylglycine <=> S-Substituted L-cysteine. R-S-Cysteinylglycine + H2O <=> S-Substituted L-cysteine + Glycine (R04951, EC 3.4.11.1). Catalysed by leucyl aminopeptidase: Mtai_v1c17330.
  L-Fuculose 1-phosphate <=> Glycerone phosphate. L-Fuculose 1-phosphate <=> Glycerone phosphate + (S)-Lactaldehyde (R02262, EC 4.1.2.17). Catalysed by L-fuculose-phosphate aldolase: Mtai_v1c14300.
  Peptide <=> L-Proline. Peptide + H2O <=> L-Proline + Peptide (R00135, EC 3.4.11.5). Catalysed by proline iminopeptidase: Mtai_v1c14280.
  4-Carboxy-4-hydroxy-2-oxoadipate <=> Oxaloacetate. 4-Carboxy-4-hydroxy-2-oxoadipate <=> Oxaloacetate + Pyruvate (R00350, EC 4.1.3.17). Catalysed by 4-hydroxy-4-methyl-2-oxoglutarate aldolase: Mtai_v1c22820.
  4-Hydroxy-2-oxoglutarate <=> Glyoxylate. 4-Hydroxy-2-oxoglutarate <=> Pyruvate + Glyoxylate (R00470, EC 4.1.3.42). Catalysed by 2-dehydro-3-deoxyphosphogluconate aldolase / (4S)-4-hydroxy-2-oxoglutarate aldolase: Mtai_v1c25700.
  L-Asparagine <=> L-Aspartate. ATP + L-Aspartate + L-Glutamine + H2O <=> AMP + Diphosphate + L-Asparagine + L-Glutamate (R00578, EC 6.3.5.4). Catalysed by asparagine synthase (glutamine-hydrolysing): Mtai_v1c25050, Mtai_v1c25070.
  ITP <=> IDP. ITP + H2O <=> IDP + Orthophosphate (R00719, EC 3.6.1.73). Catalysed by inosine/xanthosine triphosphatase: Mtai_v1c23210.
  ITP <=> IMP. ITP + H2O <=> IMP + Diphosphate (R00720, EC 3.6.1.66). Catalysed by XTP/dITP diphosphohydrolase: Mtai_v1c18380.
  ITP <=> IDP. ATP + IDP <=> ADP + ITP (R00722, EC 2.7.4.6). Catalysed by nucleoside-diphosphate kinase: Mtai_v1c26580.
  D-Ribose <=> D-Ribose 5-phosphate. ATP + D-Ribose <=> ADP + D-Ribose 5-phosphate (R01051, EC 2.7.1.15). Catalysed by ribokinase: Mtai_v1c01530, rbsK (Mtai_v1c04670), Mtai_v1c17520.
  ADP-ribose <=> D-Ribose 5-phosphate. ADP-ribose + H2O <=> AMP + D-Ribose 5-phosphate (R01054, EC 3.6.1.13, 3.6.1.-). Catalysed by ADP-ribose diphosphatase: Mtai_v1c19470.
  O-Acetyl-L-homoserine <=> L-Homocysteine. O-Acetyl-L-homoserine + Hydrogen sulfide <=> L-Homocysteine + Acetate (R01287, EC 2.5.1.49). Catalysed by O-acetylhomoserine (thiol)-lyase: Mtai_v1c04050, Mtai_v1c12500.
  2-Oxosuccinamate <=> Oxaloacetate. 2-Oxosuccinamate + H2O <=> Oxaloacetate + Ammonia (R00348, EC 3.5.1.3). Catalysed by omega-amidase: Mtai_v1c07230.
  Acyl-[acyl-carrier protein] <=> trans-2,3-Dehydroacyl-[acyl-carrier protein]. Acyl-[acyl-carrier protein] + NADP+ <=> trans-2,3-Dehydroacyl-[acyl-carrier protein] + NADPH + H+ (R01404, EC 1.3.1.10). Catalysed by enoyl-[acyl-carrier protein] reductase I: Mtai_v1c25800.
  1,4-beta-D-Xylan <=> D-Xylose. D-Xylose + 1,4-beta-D-Xylan <=> 1,4-beta-D-Xylan + H2O (R01433, EC 3.2.1.37). Catalysed by xylan 1,4-beta-xylosidase: Mtai_v1c25570.
  D-Xylose <=> D-Xylulose (R01432, EC 5.3.1.5). Catalysed by xylose isomerase: Mtai_v1c04460.
  Cob(I)alamin <=> Cobamide coenzyme. ATP + Cob(I)alamin <=> Triphosphate + Cobamide coenzyme (R01492, EC 2.5.1.17). Catalysed by cob(I)alamin adenosyltransferase: Mtai_v1c06220.
  Deoxycytidine <=> dCMP. dCMP + H2O <=> Deoxycytidine + Orthophosphate (R01664, EC 3.1.3.5). Catalysed by 5'/3'-nucleotidase: Mtai_v1c17170, Mtai_v1c18420; 5'-nucleotidase / UDP-sugar diphosphatase: Mtai_v1c22520.
  Deoxycytidine <=> dCMP. ATP + Deoxycytidine <=> ADP + dCMP (R01666, EC 2.7.1.74). Catalysed by deoxyadenosine/deoxycytidine kinase: Mtai_v1c05530.
  Pyridoxal <=> Pyridoxamine. Pyridoxamine + H2O + Oxygen <=> Pyridoxal + Ammonia + Hydrogen peroxide (R01710, EC 1.4.3.5). Catalysed by pyridoxamine 5'-phosphate oxidase: Mtai_v1c02020.
  Pyridoxal <=> Pyridoxine. Pyridoxine + Oxygen <=> Pyridoxal + Hydrogen peroxide (R01711, EC 1.4.3.5). Catalysed by pyridoxamine 5'-phosphate oxidase: Mtai_v1c02020.
  (R)-S-Lactoylglutathione <=> (R)-Lactate. (R)-S-Lactoylglutathione + H2O <=> Glutathione + (R)-Lactate (R01736, EC 3.1.2.6). Catalysed by hydroxyacylglutathione hydrolase: gloB (Mtai_v1c02440), Mtai_v1c26780, Mtai_v1c27310.
  O-Acetyl-L-homoserine <=> L-Homoserine. Acetyl-CoA + L-Homoserine <=> CoA + O-Acetyl-L-homoserine (R01776, EC 2.3.1.31). Catalysed by homoserine O-acetyltransferase/O-succinyltransferase: Mtai_v1c12490.
  O-Acetyl-L-homoserine <=> L-Homocysteine. O-Acetyl-L-homoserine + Thiosulfate + Thioredoxin + H+ <=> L-Homocysteine + Sulfite + Thioredoxin disulfide + Acetate (R02026). Catalysed by cystathionine gamma-synthase: Mtai_v1c00500; O-acetylhomoserine (thiol)-lyase: Mtai_v1c04050, Mtai_v1c12500.
  Imidazole-4-acetaldehyde <=> Imidazole-4-acetate. Imidazole-4-acetaldehyde + NAD+ + H2O <=> Imidazole-4-acetate + NADH + H+ (R04065, EC 1.2.1.3). Catalysed by aldehyde dehydrogenase (NAD+): Mtai_v1c21630.
  Nicotinamide-beta-riboside <=> Nicotinamide. Nicotinamide-beta-riboside + Orthophosphate <=> Nicotinamide + alpha-D-Ribose 1-phosphate (R02294, EC 2.4.2.1). Catalysed by purine-nucleoside phosphorylase: Mtai_v1c12550; purine-nucleoside phosphorylase: Mtai_v1c01610.
  Nicotinamide-beta-riboside <=> Nicotinamide D-ribonucleotide. Nicotinamide D-ribonucleotide + H2O <=> Nicotinamide-beta-riboside + Orthophosphate (R02323, EC 3.1.3.5). Catalysed by 5'/3'-nucleotidase: Mtai_v1c17170, Mtai_v1c18420; 5'-nucleotidase / UDP-sugar diphosphatase: Mtai_v1c22520.
  Nicotinamide D-ribonucleotide <=> NAD+. ATP + Nicotinamide D-ribonucleotide <=> Diphosphate + NAD+ (R00137, EC 2.7.7.1). Catalysed by HTH-type transcriptional regulator, transcriptional repressor of NAD biosynthesis genes: nadR; bifunctional NMN adenylyltransferase/nudix hydrolase: nadM.
  Nicotinamide D-ribonucleotide <=> Nicotinamide. Nicotinamide D-ribonucleotide + Diphosphate <=> Nicotinamide + 5-Phospho-alpha-D-ribose 1-diphosphate (R01271, EC 2.4.2.12). Catalysed by nicotinamide phosphoribosyltransferase: pncB (Mtai_v1c02500).
  Nicotinamide-beta-riboside <=> Nicotinamide D-ribonucleotide. ATP + Nicotinamide-beta-riboside <=> ADP + Nicotinamide D-ribonucleotide (R02324, EC 2.7.1.22). Catalysed by HTH-type transcriptional regulator, transcriptional repressor of NAD biosynthesis genes: nadR.
  Deoxycytidine <=> Deoxyuridine. Deoxycytidine + H2O <=> Deoxyuridine + Ammonia (R02485, EC 3.5.4.5). Catalysed by cytidine deaminase: Mtai_v1c11340.
  Deoxyuridine <=> dUMP. ATP + Deoxyuridine <=> ADP + dUMP (R02099, EC 2.7.1.21). Catalysed by thymidine kinase: Mtai_v1c16220.
  Deoxyuridine <=> dUMP. dUMP + H2O <=> Deoxyuridine + Orthophosphate (R02102, EC 3.1.3.5). Catalysed by 5'/3'-nucleotidase: Mtai_v1c17170, Mtai_v1c18420; 5'-nucleotidase / UDP-sugar diphosphatase: Mtai_v1c22520.
  Deoxyuridine <=> Uracil. Deoxyuridine + Orthophosphate <=> Uracil + 2-Deoxy-D-ribose 1-phosphate (R02484, EC 2.4.2.3, 2.4.2.1). Catalysed by uridine phosphorylase: Mtai_v1c21280; purine-nucleoside phosphorylase: Mtai_v1c12550; purine-nucleoside phosphorylase: Mtai_v1c01610.
  beta-D-Fructose 6-phosphate <=> alpha-D-Glucose 6-phosphate. alpha-D-Glucose 6-phosphate <=> beta-D-Fructose 6-phosphate (R02740, EC 5.3.1.9). Catalysed by glucose-6-phosphate isomerase: Mtai_v1c02970.
  2-Deoxy-D-ribose 1-phosphate <=> 2-Deoxy-D-ribose 5-phosphate (R02749, EC 5.4.2.7). Catalysed by phosphopentomutase: Mtai_v1c02460.
  2-Deoxy-D-ribose 5-phosphate <=> D-Glyceraldehyde 3-phosphate. 2-Deoxy-D-ribose 5-phosphate <=> D-Glyceraldehyde 3-phosphate + Acetaldehyde (R01066, EC 4.1.2.4). Catalysed by deoxyribose-phosphate aldolase: Mtai_v1c21620.
  2-Deoxy-D-ribose 5-phosphate <=> Deoxyribose. 2-Deoxy-D-ribose 5-phosphate + ADP <=> Deoxyribose + ATP (R02750, EC 2.7.1.15). Catalysed by ribokinase: Mtai_v1c01530, rbsK, Mtai_v1c17520.
  3-Oxoacyl-[acyl-carrier protein] <=> (3R)-3-Hydroxyacyl-[acyl-carrier protein]. (3R)-3-Hydroxyacyl-[acyl-carrier protein] + NADP+ <=> 3-Oxoacyl-[acyl-carrier protein] + NADPH + H+ (R02767, EC 1.1.1.100). Catalysed by 3-oxoacyl-[acyl-carrier protein] reductase: Mtai_v1c05750, Mtai_v1c07580, Mtai_v1c23880, Mtai_v1c24030.
  (3R)-3-Hydroxyacyl-[acyl-carrier protein] <=> trans-2,3-Dehydroacyl-[acyl-carrier protein]. (3R)-3-Hydroxyacyl-[acyl-carrier protein] <=> trans-2,3-Dehydroacyl-[acyl-carrier protein] + H2O (R10208, EC 4.2.1.59). Catalysed by 3-hydroxyacyl-[acyl-carrier-protein] dehydratase: Mtai_v1c23660.
  UDP-N-acetylmuramoyl-L-alanine <=> UDP-N-acetylmuramoyl-L-alanyl-D-glutamate. ATP + UDP-N-acetylmuramoyl-L-alanine + D-Glutamate <=> ADP + Orthophosphate + UDP-N-acetylmuramoyl-L-alanyl-D-glutamate (R02783, EC 6.3.2.9). Catalysed by UDP-N-acetylmuramoylalanine--D-glutamate ligase: murD (Mtai_v1c09840).
  UDP-N-acetylmuramoyl-L-alanyl-gamma-D-glutamyl-L-lysine <=> UDPMurNAc(oyl-L-Ala-D-gamma-Glu-L-Lys-D-Ala-D-Ala). ATP + UDP-N-acetylmuramoyl-L-alanyl-gamma-D-glutamyl-L-lysine + D-Alanyl-D-alanine <=> ADP + Orthophosphate + UDPMurNAc(oyl-L-Ala-D-gamma-Glu-L-Lys-D-Ala-D-Ala) (R04573, EC 6.3.2.10). Catalysed by UDP-N-acetylmuramoyl-tripeptide--D-alanyl-D-alanine ligase: murF.
  UDPMurNAc(oyl-L-Ala-D-gamma-Glu-L-Lys-D-Ala-D-Ala) <=> MurAc(oyl-L-Ala-D-gamma-Glu-L-Lys-D-Ala-D-Ala)-diphospho-undecaprenol. UDPMurNAc(oyl-L-Ala-D-gamma-Glu-L-Lys-D-Ala-D-Ala) + di-trans,poly-cis-Undecaprenyl phosphate <=> UMP + MurAc(oyl-L-Ala-D-gamma-Glu-L-Lys-D-Ala-D-Ala)-diphospho-undecaprenol (R05629, EC 2.7.8.13). Catalysed by phospho-N-acetylmuramoyl-pentapeptide-transferase: mraY.
  MurAc(oyl-L-Ala-D-gamma-Glu-L-Lys-D-Ala-D-Ala)-diphospho-undecaprenol <=> Undecaprenyl-diphospho-N-acetylmuramoyl-(N-acetylglucosamine)-L-alanyl-gamma-D-glutamyl-L-lysyl-D-alanyl-D-alanine. MurAc(oyl-L-Ala-D-gamma-Glu-L-Lys-D-Ala-D-Ala)-diphospho-undecaprenol + UDP-N-acetyl-alpha-D-glucosamine <=> Undecaprenyl-diphospho-N-acetylmuramoyl-(N-acetylglucosamine)-L-alanyl-gamma-D-glutamyl-L-lysyl-D-alanyl-D-alanine + UDP (R05662, EC 2.4.1.227). Catalysed by UDP-N-acetylglucosamine--N-acetylmuramyl-(pentapeptide) pyrophosphoryl-undecaprenol N-acetylglucosamine transferase: Mtai_v1c09820.
  XTP <=> Xanthosine 5'-phosphate. XTP + H2O <=> Xanthosine 5'-phosphate + Diphosphate (R02720, EC 3.6.1.66). Catalysed by XTP/dITP diphosphohydrolase: Mtai_v1c18380.
  Pantetheine <=> Pantetheine 4'-phosphate. ATP + Pantetheine <=> ADP + Pantetheine 4'-phosphate (R02971, EC 2.7.1.33). Catalysed by type III pantothenate kinase: Mtai_v1c09380; type II pantothenate kinase: Mtai_v1c18580.
  UDP-N-acetylmuramoyl-L-alanine <=> UDP-N-acetylmuramate. ATP + UDP-N-acetylmuramate + L-Alanine <=> ADP + Orthophosphate + UDP-N-acetylmuramoyl-L-alanine (R03193, EC 6.3.2.8). Catalysed by UDP-N-acetylmuramate--alanine ligase: Mtai_v1c09810.
  O-Acetyl-L-homoserine <=> L-Cystathionine. O-Acetyl-L-homoserine + L-Cysteine <=> L-Cystathionine + Acetate (R03217, EC 2.5.1.48). Catalysed by cystathionine gamma-synthase: Mtai_v1c00500.
  4-Trimethylammoniobutanal <=> 4-Trimethylammoniobutanoate. 4-Trimethylammoniobutanal + NAD+ + H2O <=> 4-Trimethylammoniobutanoate + NADH + H+ (R03283, EC 1.2.1.3). Catalysed by aldehyde dehydrogenase (NAD+): Mtai_v1c21630.
  3-Hydroxyphenylacetate <=> 3,4-Dihydroxyphenylacetate. 3-Hydroxyphenylacetate + Oxygen + NADH + H+ <=> 3,4-Dihydroxyphenylacetate + NAD+ + H2O (R03299, EC 1.14.14.9). Catalysed by 4-hydroxyphenylacetate 3-monooxygenase: Mtai_v1c16440; flavin reductase (NADH): Mtai_v1c16450.
  2-Carboxy-2,5-dihydro-5-oxofuran-2-acetate <=> 3-Carboxy-cis,cis-muconate (R03307, EC 5.5.1.2). Catalysed by 3-carboxy-cis,cis-muconate cycloisomerase: Mtai_v1c23000.
  3-Carboxy-cis,cis-muconate <=> 3,4-Dihydroxybenzoate. 3,4-Dihydroxybenzoate + Oxygen <=> 3-Carboxy-cis,cis-muconate (R01631, EC 1.13.11.3). Catalysed by protocatechuate 3,4-dioxygenase, alpha subunit: Mtai_v1c22990; protocatechuate 3,4-dioxygenase, beta subunit: Mtai_v1c22980.
  2-Carboxy-2,5-dihydro-5-oxofuran-2-acetate <=> 2-Oxo-2,3-dihydrofuran-5-acetate. 2-Carboxy-2,5-dihydro-5-oxofuran-2-acetate <=> 2-Oxo-2,3-dihydrofuran-5-acetate + CO2 (R03470, EC 4.1.1.44). Catalysed by 4-carboxymuconolactone decarboxylase: Mtai_v1c07760, Mtai_v1c22970.
  2',3'-Cyclic AMP <=> 3'-AMP. 2',3'-Cyclic AMP + H2O <=> 3'-AMP (R03537, EC 3.1.4.16). Catalysed by 2',3'-cyclic-nucleotide 2'-phosphodiesterase / phosphoenolpyruvate phosphatase: Mtai_v1c15260.
  3'-AMP <=> Adenosine. 3'-AMP + H2O <=> Adenosine + Orthophosphate (R01562, EC 3.1.3.6). Catalysed by 5'/3'-nucleotidase: Mtai_v1c17170, Mtai_v1c18420.
  2',3'-Cyclic UMP <=> 3'-UMP. 2',3'-Cyclic UMP + H2O <=> 3'-UMP (R03538, EC 3.1.4.16). Catalysed by 2',3'-cyclic-nucleotide 2'-phosphodiesterase / phosphoenolpyruvate phosphatase: Mtai_v1c15260.
  3'-UMP <=> Uridine. 3'-UMP + H2O <=> Uridine + Orthophosphate (R01877, EC 3.1.3.6). Catalysed by 5'/3'-nucleotidase: Mtai_v1c17170, Mtai_v1c18420.
  Carbamate <=> Carbamoyl phosphate. ATP + Carbamate <=> ADP + Carbamoyl phosphate (R01395, EC 6.3.5.5). Catalysed by carbamoyl-phosphate synthase large subunit: Mtai_v1c06690; carbamoyl-phosphate synthase small subunit: Mtai_v1c23080.
  L-Selenocysteine <=> L-Alanine + Hydrogen selenide. L-Selenocysteine + Reduced acceptor <=> Hydrogen selenide + L-Alanine + Acceptor (R03599, EC 4.4.1.16). Catalysed by cysteine desulfurase / selenocysteine lyase: Mtai_v1c07550, Mtai_v1c29290.
  Glutaminyl-tRNA <=> L-Glutamine. ATP + L-Glutamine + tRNA(Gln) <=> AMP + Diphosphate + Glutaminyl-tRNA (R03652, EC 6.1.1.18). Catalysed by glutaminyl-tRNA synthetase: Mtai_v1c12040.
  Phylloquinone <=> Phylloquinol. Phylloquinone + NADH + H+ <=> Phylloquinol + NAD+ (R03816, EC 1.6.5.2). Catalysed by NAD(P)H dehydrogenase (quinone): Mtai_v1c17970.
  Glutaminyl-tRNA <=> L-Glutamyl-tRNA(Gln). Glutaminyl-tRNA + L-Glutamate + Orthophosphate + ADP <=> L-Glutamyl-tRNA(Gln) + L-Glutamine + ATP + H2O (R03905, EC 6.3.5.7). Catalysed by aspartyl-tRNA(Asn)/glutamyl-tRNA(Gln) amidotransferase subunit A: Mtai_v1c14690; aspartyl-tRNA(Asn)/glutamyl-tRNA(Gln) amidotransferase subunit B: Mtai_v1c00460; aspartyl-tRNA(Asn)/glutamyl-tRNA(Gln) amidotransferase subunit C: Mtai_v1c12510.
  2',3'-Cyclic CMP <=> 3'-CMP. 2',3'-Cyclic CMP + H2O <=> 3'-CMP (R03929, EC 3.1.4.16). Catalysed by 2',3'-cyclic-nucleotide 2'-phosphodiesterase / phosphoenolpyruvate phosphatase: Mtai_v1c15260.
  3'-CMP <=> Cytidine. 3'-CMP + H2O <=> Cytidine + Orthophosphate (R02370, EC 3.1.3.6). Catalysed by 5'/3'-nucleotidase: Mtai_v1c17170, Mtai_v1c18420.
  3-Hydroxyisovaleryl-CoA <=> 3-Methylcrotonyl-CoA. 3-Hydroxyisovaleryl-CoA <=> 3-Methylcrotonyl-CoA + H2O (R04137, EC 4.2.1.17). Catalysed by enoyl-CoA hydratase: Mtai_v1c11640.
  alpha-D-Galactosyl-(1->4)-beta-D-galactosyl-(1->4)-beta-D-glucosyl-(1<->1)-ceramide <=> Lactosylceramide. alpha-D-Galactosyl-(1->4)-beta-D-galactosyl-(1->4)-beta-D-glucosyl-(1<->1)-ceramide + H2O <=> D-Galactose + Lactosylceramide (R03618, EC 3.2.1.22). Catalysed by alpha-galactosidase: Mtai_v1c02830.
  (2S,3S)-3-Hydroxy-2-methylbutanoyl-CoA <=> 2-Methylbut-2-enoyl-CoA. (2S,3S)-3-Hydroxy-2-methylbutanoyl-CoA <=> 2-Methylbut-2-enoyl-CoA + H2O (R04204, EC 4.2.1.17). Catalysed by enoyl-CoA hydratase: Mtai_v1c11640.
  2-Methylbut-2-enoyl-CoA <=> (S)-2-Methylbutanoyl-CoA. (S)-2-Methylbutanoyl-CoA + Acceptor <=> 2-Methylbut-2-enoyl-CoA + Reduced acceptor (R03172, EC 1.3.8.7). Catalysed by acyl-CoA dehydrogenase: Mtai_v1c04910, Mtai_v1c18470.
  4-Carboxy-4-hydroxy-2-oxoadipate <=> (1E)-4-Oxobut-1-ene-1,2,4-tricarboxylate. 4-Carboxy-4-hydroxy-2-oxoadipate <=> (1E)-4-Oxobut-1-ene-1,2,4-tricarboxylate + H2O (R04478, EC 4.2.1.83). Catalysed by 4-oxalomesaconate hydratase: Mtai_v1c22830.
  Phenylpropanoate <=> cis-3-(Carboxy-ethyl)-3,5-cyclo-hexadiene-1,2-diol. Phenylpropanoate + Oxygen + NADH + H+ <=> cis-3-(Carboxy-ethyl)-3,5-cyclo-hexadiene-1,2-diol + NAD+ (R06782, EC 1.14.12.19). Catalysed by 3-phenylpropionate/trans-cinnamate dioxygenase ferredoxin component: hcaC.
  5-Hydroxyindoleacetaldehyde <=> 5-Hydroxyindoleacetate. 5-Hydroxyindoleacetaldehyde + NAD+ + H2O <=> 5-Hydroxyindoleacetate + H+ + NADH (R04903, EC 1.2.1.3). Catalysed by aldehyde dehydrogenase (NAD+): Mtai_v1c21630.
  5-Hydroxykynurenamine <=> 5-Hydroxykynurenine. 5-Hydroxykynurenamine + CO2 <=> 5-Hydroxykynurenine (R04909, EC 4.1.1.28). Catalysed by aromatic-L-amino-acid/L-tryptophan decarboxylase: Mtai_v1c12190.
  L-Selenocysteine <=> L-Selenocystathionine. O-Phosphorylhomoserine + L-Selenocysteine <=> L-Selenocystathionine + Orthophosphate (R04944, EC 2.5.1.48). Catalysed by cystathionine gamma-synthase: Mtai_v1c00500.
  L-Selenocystathionine <=> Selenohomocysteine. L-Selenocystathionine + H2O <=> Selenohomocysteine + Ammonia + Pyruvate (R04941, EC 4.4.1.13). Catalysed by cysteine-S-conjugate beta-lyase: Mtai_v1c24480.
  Selenohomocysteine <=> L-Selenomethionine. Selenohomocysteine + 5-Methyltetrahydropteroyltri-L-glutamate <=> L-Selenomethionine + Tetrahydropteroyltri-L-glutamate (R09365, EC 2.1.1.14). Catalysed by 5-methyltetrahydropteroyltriglutamate--homocysteine methyltransferase: Mtai_v1c14230.
  L-Selenomethionine <=> Selenomethionyl-tRNA(Met). ATP + L-Selenomethionine + tRNA(Met) <=> AMP + Diphosphate + Selenomethionyl-tRNA(Met) (R04773, EC 6.1.1.10). Catalysed by methionyl-tRNA synthetase: Mtai_v1c16250.
  L-Selenocysteine <=> L-Selenocystathionine. O-Succinyl-L-homoserine + L-Selenocysteine <=> L-Selenocystathionine + Succinate (R04946, EC 2.5.1.48). Catalysed by cystathionine gamma-synthase: Mtai_v1c00500.
  2',3'-Cyclic GMP <=> Guanosine 3'-phosphate. 2',3'-Cyclic GMP + H2O <=> Guanosine 3'-phosphate (R05135, EC 3.1.4.16). Catalysed by 2',3'-cyclic-nucleotide 2'-phosphodiesterase / phosphoenolpyruvate phosphatase: Mtai_v1c15260.
  Guanosine 3'-phosphate <=> Guanosine. Guanosine 3'-phosphate + H2O <=> Guanosine + Orthophosphate (R02148, EC 3.1.3.6). Catalysed by 5'/3'-nucleotidase: Mtai_v1c17170, Mtai_v1c18420.
  trans-3-Chloroacrylic acid <=> trans-3-Chloroallyl aldehyde. trans-3-Chloroallyl aldehyde + H2O <=> trans-3-Chloroacrylic acid + 2 H+ (R05237, EC 1.2.1.3). Catalysed by aldehyde dehydrogenase (NAD+): Mtai_v1c21630.
  cis-3-Chloroacrylic acid <=> cis-3-Chloroallyl aldehyde. cis-3-Chloroallyl aldehyde + H2O <=> cis-3-Chloroacrylic acid + 2 H+ (R05238, EC 1.2.1.3). Catalysed by aldehyde dehydrogenase (NAD+): Mtai_v1c21630.
  Chloroacetic acid <=> Chloroacetaldehyde. Chloroacetaldehyde + NAD+ + H2O <=> Chloroacetic acid + NADH + H+ (R05286, EC 1.2.1.3). Catalysed by aldehyde dehydrogenase (NAD+): Mtai_v1c21630.
  4-Chlorocatechol <=> 5-Chloro-2-hydroxymuconic semialdehyde. 4-Chlorocatechol + Oxygen <=> 5-Chloro-2-hydroxymuconic semialdehyde (R05406, EC 1.13.11.2). Catalysed by catechol 2,3-dioxygenase: Mtai_v1c18600.
  L-Allothreonine <=> Glycine. L-Allothreonine <=> Glycine + Acetaldehyde (R06171, EC 4.1.2.48). Catalysed by threonine aldolase: Mtai_v1c27160.
  FADH2 <=> FAD. FADH2 + NAD+ <=> FAD + NADH + H+ (R09748, EC 1.5.1.36). Catalysed by flavin reductase (NADH): Mtai_v1c16450.
  Reduced riboflavin <=> Riboflavin. Reduced riboflavin + NAD+ <=> Riboflavin + NADH + H+ (R09750, EC 1.5.1.36). Catalysed by flavin reductase (NADH): Mtai_v1c16450.
  1D-chiro-Inositol <=> 1-Keto-D-chiro-inositol. 1D-chiro-Inositol + NAD+ <=> 1-Keto-D-chiro-inositol + NADH + H+ (R09951, EC 1.1.1.369). Catalysed by myo-inositol 2-dehydrogenase / D-chiro-inositol 1-dehydrogenase: Mtai_v1c12590.
  Linamarin <=> Acetone cyanohydrin. Linamarin + H2O <=> Acetone cyanohydrin + beta-D-Glucose (R10040, EC 3.2.1.21). Catalysed by beta-glucosidase: Mtai_v1c18610, Mtai_v1c25580.
  (S)-2-Aminobutanoate <=> 2-Oxobutanoate. (S)-2-Aminobutanoate + 2-Oxoglutarate <=> 2-Oxobutanoate + L-Glutamate (R10991, EC 2.6.1.42). Catalysed by branched-chain amino acid aminotransferase: Mtai_v1c26670.
  Acyl-[acyl-carrier protein] <=> Acyl phosphate. Acyl-[acyl-carrier protein] + Orthophosphate <=> Acyl phosphate + Acyl-carrier protein (R12240, EC 2.3.1.274). Catalysed by phosphate acyltransferase: Mtai_v1c09310.
  Daidzin <=> Daidzein. Daidzin + H2O <=> Daidzein + beta-D-Glucose (R13051, EC 3.2.1.21). Catalysed by beta-glucosidase: Mtai_v1c18610, Mtai_v1c25580.
  Acyl-[acyl-carrier protein] + Malonyl-[acyl-carrier protein] <=> 3-Oxoacyl-[acyl-carrier protein] + CO2 + Acyl-carrier protein (R02768, EC 2.3.1.179). Catalysed by 3-oxoacyl-[acyl-carrier-protein] synthase II: Mtai_v1c23920.

## Other genes on the map
  Mtai_v1c07070: hypothetical protein [K02109]
  ntpA (Mtai_v1c07130): V-type H+-transporting ATPase subunit A [K02117; EC 7.1.2.2, 7.2.2.1]
  ntpB (Mtai_v1c07140): V-type H+-transporting ATPase subunit B [K02118]
  ntpC (Mtai_v1c07110): V-type H+-transporting ATPase subunit C [K02119]
  ntpD (Mtai_v1c07150): V-type H+-transporting ATPase subunit D [K02120]
  ntpE (Mtai_v1c07100): V-type H+-transporting ATPase subunit E [K02121]
